# Microbial metabolism in diverse environments - Dyadobacter chenhuakuii (part 1 of 2)
KEGG pathway dyc01120
Organism: Dyadobacter chenhuakuii (Prokaryotes > Bacteria > Bacteroidota > Dyadobacter)
Genes are placed on KEGG's reference pathway by orthology. The organism may not use every step.
Class: Pathway map

Pentose phosphate pathway (Pentose phosphate cycle) (module M00004, complete in this genome)
(1) beta-D-Glucose 6-phosphate <=> D-Glucono-1,5-lactone 6-phosphate. beta-D-Glucose 6-phosphate + NADP+ <=> D-Glucono-1,5-lactone 6-phosphate + NADPH + H+ (R02736, EC 1.1.1.363, 1.1.1.49). Catalysed by glucose-6-phosphate 1-dehydrogenase: zwf (NFI80_01165). Alternatively: beta-D-Glucose 6-phosphate + NAD+ <=> D-Glucono-1,5-lactone 6-phosphate + NADH + H+ (R10907, EC 1.1.1.363). Catalysed by glucose-6-phosphate 1-dehydrogenase: zwf.
(2) D-Glucono-1,5-lactone 6-phosphate <=> 6-Phospho-D-gluconate. D-Glucono-1,5-lactone 6-phosphate + H2O <=> 6-Phospho-D-gluconate (R02035, EC 3.1.1.31). Catalysed by 6-phosphogluconolactonase: pgl (NFI80_01170); 6-phosphogluconolactonase: NFI80_03240, NFI80_21885.
(3) 6-Phospho-D-gluconate <=> D-Ribulose 5-phosphate. 6-Phospho-D-gluconate + NADP+ <=> D-Ribulose 5-phosphate + CO2 + NADPH + H+ (R01528, EC 1.1.1.44). Catalysed by 6-phosphogluconate dehydrogenase: gndA (NFI80_01160). Alternatively: 6-Phospho-D-gluconate + NAD+ <=> D-Ribulose 5-phosphate + CO2 + NADH + H+ (R10221, EC 1.1.1.343). Catalysed by 6-phosphogluconate dehydrogenase: gndA.
(4) D-Ribulose 5-phosphate <=> D-Xylulose 5-phosphate (R01529, EC 5.1.3.1). Catalysed by ribulose-phosphate 3-epimerase: rpe (NFI80_11745).
(5) From the product of step 3: D-Ribulose 5-phosphate <=> D-Ribose 5-phosphate. D-Ribose 5-phosphate <=> D-Ribulose 5-phosphate (R01056, EC 5.3.1.6). Catalysed by ribose 5-phosphate isomerase B: NFI80_09875, rpiB (NFI80_12835).
(6) D-Ribose 5-phosphate + D-Xylulose 5-phosphate <=> Sedoheptulose 7-phosphate + D-Glyceraldehyde 3-phosphate. Sedoheptulose 7-phosphate + D-Glyceraldehyde 3-phosphate <=> D-Ribose 5-phosphate + D-Xylulose 5-phosphate (R01641, EC 2.2.1.1). Catalysed by transketolase: NFI80_04450, NFI80_04455, NFI80_11765, NFI80_11775, NFI80_22800, NFI80_22805.
(7) Sedoheptulose 7-phosphate + D-Glyceraldehyde 3-phosphate <=> D-Erythrose 4-phosphate + D-Fructose 6-phosphate (R08575, EC 2.2.1.2). Catalysed by transaldolase: fsa (NFI80_12040), tal (NFI80_22385).
(8) D-Erythrose 4-phosphate + D-Xylulose 5-phosphate <=> D-Fructose 6-phosphate + D-Glyceraldehyde 3-phosphate. D-Fructose 6-phosphate + D-Glyceraldehyde 3-phosphate <=> D-Erythrose 4-phosphate + D-Xylulose 5-phosphate (R01067, EC 2.2.1.1). Catalysed by transketolase: NFI80_04450, NFI80_04455, NFI80_11765, NFI80_11775, NFI80_22800, NFI80_22805.
(9) D-Fructose 6-phosphate <=> alpha-D-Glucose 6-phosphate. alpha-D-Glucose 6-phosphate <=> D-Fructose 6-phosphate (R13199, EC 5.3.1.9). Catalysed by glucose-6-phosphate isomerase: pgi (NFI80_04770).
(10) alpha-D-Glucose 6-phosphate <=> beta-D-Glucose 6-phosphate (R02739, EC 5.3.1.9). Catalysed by glucose-6-phosphate isomerase: pgi.

Galacturonate degradation, bacteria, galacturonate => pyruvate + glyceraldehyde-3P (module M00631, complete in this genome)
(1) D-Galacturonate <=> D-Tagaturonate (R01983, EC 5.3.1.12). Catalysed by glucuronate isomerase: uxaC (NFI80_16840).
(2) D-Tagaturonate <=> D-Altronate. D-Altronate + NAD+ <=> D-Tagaturonate + NADH + H+ (R02555, EC 1.1.1.58). Catalysed by tagaturonate reductase: NFI80_16820, NFI80_23240.
(3) D-Altronate <=> 2-Dehydro-3-deoxy-D-gluconate. D-Altronate <=> 2-Dehydro-3-deoxy-D-gluconate + H2O (R01540, EC 4.2.1.7). Catalysed by altronate hydrolase: NFI80_24820.
(4) 2-Dehydro-3-deoxy-D-gluconate <=> 2-Dehydro-3-deoxy-6-phospho-D-gluconate. ATP + 2-Dehydro-3-deoxy-D-gluconate <=> ADP + 2-Dehydro-3-deoxy-6-phospho-D-gluconate (R01541, EC 2.7.1.45). Catalysed by 2-dehydro-3-deoxygluconokinase: NFI80_16835.
(5) 2-Dehydro-3-deoxy-6-phospho-D-gluconate <=> Pyruvate + D-Glyceraldehyde 3-phosphate. 2-Dehydro-3-deoxy-6-phospho-D-gluconate <=> D-Glyceraldehyde 3-phosphate + Pyruvate (R05605, EC 4.1.2.14). Catalysed by 2-dehydro-3-deoxyphosphogluconate aldolase / (4S)-4-hydroxy-2-oxoglutarate aldolase: NFI80_02120, NFI80_16830.

Phosphate acetyltransferase-acetate kinase pathway, acetyl-CoA => acetate (module M00579, complete in this genome)
(1) Acetyl-CoA <=> Acetyl phosphate. Acetyl-CoA + Orthophosphate <=> CoA + Acetyl phosphate (R00230, EC 2.3.1.8). Catalysed by phosphate acetyltransferase: pta (NFI80_24610).
(2) Acetyl phosphate <=> Acetate. ATP + Acetate <=> ADP + Acetyl phosphate (R00315, EC 2.7.2.1). Catalysed by acetate kinase: NFI80_24615.

CAM (Crassulacean acid metabolism), dark (module M00168, complete in this genome)
(1) Phosphoenolpyruvate + CO2 <=> Oxaloacetate. Orthophosphate + Oxaloacetate <=> H2O + Phosphoenolpyruvate + CO2 (R00345, EC 4.1.1.31). Catalysed by phosphoenolpyruvate carboxylase: NFI80_17845.
(2) Oxaloacetate <=> (S)-Malate. (S)-Malate + NAD+ <=> Oxaloacetate + NADH + H+ (R00342, EC 1.1.1.37). Catalysed by malate dehydrogenase: mdh (NFI80_14865).

Reductive pentose phosphate cycle (Calvin cycle) (module M00165, partly present)
(1) CO2 + D-Ribulose 1,5-bisphosphate <=> 3-Phospho-D-glycerate. Reaction R00024. No gene is listed for this step.
(2) 3-Phospho-D-glycerate <=> 3-Phospho-D-glyceroyl phosphate. ATP + 3-Phospho-D-glycerate <=> ADP + 3-Phospho-D-glyceroyl phosphate (R01512, EC 2.7.2.3). Catalysed by phosphoglycerate kinase: NFI80_23960.
(3) 3-Phospho-D-glyceroyl phosphate <=> D-Glyceraldehyde 3-phosphate. D-Glyceraldehyde 3-phosphate + Orthophosphate + NAD+ <=> 3-Phospho-D-glyceroyl phosphate + NADH + H+ (R01061, EC 1.2.1.12). Catalysed by glyceraldehyde 3-phosphate dehydrogenase (phosphorylating): gap (NFI80_06515).
(4) D-Glyceraldehyde 3-phosphate <=> Glycerone phosphate (R01015, EC 5.3.1.1). Catalysed by triosephosphate isomerase (TIM): tpiA (NFI80_18120).
(5) D-Glyceraldehyde 3-phosphate + Glycerone phosphate <=> D-Fructose 1,6-bisphosphate. D-Fructose 1,6-bisphosphate <=> Glycerone phosphate + D-Glyceraldehyde 3-phosphate (R01068, EC 4.1.2.13). Catalysed by fructose-bisphosphate aldolase, class II: NFI80_10630, fbaA (NFI80_24035).
(6) D-Fructose 1,6-bisphosphate <=> D-Fructose 6-phosphate. D-Fructose 1,6-bisphosphate + H2O <=> D-Fructose 6-phosphate + Orthophosphate (R00762, EC 3.1.3.11). Catalysed by fructose-1,6-bisphosphatase I: fbp (NFI80_04485).
(7) D-Fructose 6-phosphate + D-Glyceraldehyde 3-phosphate <=> D-Erythrose 4-phosphate + D-Xylulose 5-phosphate. Reaction R01067 (NFI80_04450, NFI80_04455, NFI80_11765, NFI80_11775, NFI80_22800, NFI80_22805), as in step 8 of module M00004.
(8) D-Erythrose 4-phosphate + Glycerone phosphate <=> Sedoheptulose 1,7-bisphosphate. Sedoheptulose 1,7-bisphosphate <=> Glycerone phosphate + D-Erythrose 4-phosphate (R01829, EC 4.1.2.13). Catalysed by fructose-bisphosphate aldolase, class II: NFI80_10630, fbaA.
(9) From the product of step 7: D-Erythrose 4-phosphate + D-Fructose 6-phosphate <=> Sedoheptulose 7-phosphate + D-Glyceraldehyde 3-phosphate. Reaction R08575 (fsa, tal), as in step 7 of module M00004.
(10) From the product of step 8: Sedoheptulose 1,7-bisphosphate <=> Sedoheptulose 7-phosphate. Reaction R01845. No gene is listed for this step.
(11) Sedoheptulose 7-phosphate + D-Glyceraldehyde 3-phosphate <=> D-Ribose 5-phosphate + D-Xylulose 5-phosphate. Reaction R01641 (NFI80_04450, NFI80_04455, NFI80_11765, NFI80_11775, NFI80_22800, NFI80_22805), as in step 6 of module M00004.
(12) D-Ribose 5-phosphate <=> D-Ribulose 5-phosphate. Reaction R01056 (NFI80_09875, rpiB), as in step 5 of module M00004.
(13) From the product of step 11: D-Xylulose 5-phosphate <=> D-Ribulose 5-phosphate. Reaction R01529 (rpe), as in step 4 of module M00004.
(14) D-Ribulose 5-phosphate <=> D-Ribulose 1,5-bisphosphate. Reaction R01523. No gene is listed for this step.

Reductive citrate cycle (Arnon-Buchanan cycle) (module M00173, partly present)
(1) Acetyl-CoA <=> Pyruvate. Reaction R01196 or R10866. No gene is listed for this step.
(2) Pyruvate <=> Phosphoenolpyruvate. Reaction R00199 or R00206. No gene is listed for this step.
(3) Phosphoenolpyruvate <=> Oxaloacetate. Reaction R00345 (NFI80_17845), as in step 1 of module M00168.
(4) Oxaloacetate <=> (S)-Malate. Reaction R00342 (mdh), as in step 2 of module M00168.
(5) (S)-Malate <=> Fumarate. (S)-Malate <=> Fumarate + H2O (R01082, EC 4.2.1.2). Catalysed by fumarate hydratase, class II: fumC (NFI80_23365).
(6) Fumarate <=> Succinate. Quinone + Succinate <=> Hydroquinone + Fumarate (R02164, EC 1.3.5.1). Catalysed by succinate dehydrogenase flavoprotein subunit: NFI80_17655; succinate dehydrogenase iron-sulfur subunit: NFI80_17650; succinate dehydrogenase cytochrome b subunit: NFI80_17660.
(7) Succinate <=> Succinyl-CoA. ATP + Succinate + CoA <=> ADP + Orthophosphate + Succinyl-CoA (R00405, EC 6.2.1.5). Catalysed by succinyl-CoA synthetase alpha subunit: sucD (NFI80_22910); succinyl-CoA synthetase beta subunit: sucC (NFI80_23775).
(8) Succinyl-CoA <=> 2-Oxoglutarate. Reaction R01197. No gene is listed for this step.
(9) 2-Oxoglutarate <=> Isocitrate. Isocitrate + NADP+ <=> 2-Oxoglutarate + CO2 + NADPH + H+ (R00267, EC 1.1.1.42). Catalysed by isocitrate dehydrogenase: NFI80_18870.
(10) Isocitrate <=> cis-Aconitate. Isocitrate <=> cis-Aconitate + H2O (R01900, EC 4.2.1.3). Catalysed by aconitate hydratase: NFI80_04880; aconitate hydratase 2 / 2-methylisocitrate dehydratase: NFI80_04875.
(11) cis-Aconitate <=> Citrate. Citrate <=> cis-Aconitate + H2O (R01325, EC 4.2.1.3). Catalysed by aconitate hydratase: NFI80_04880; aconitate hydratase 2 / 2-methylisocitrate dehydratase: NFI80_04875.
(12) Citrate <=> (3S)-Citryl-CoA. Reaction R01322. No gene is listed for this step.
(13) (3S)-Citryl-CoA <=> Oxaloacetate + Acetyl-CoA. Reaction R00354. No gene is listed for this step.

Formaldehyde assimilation, serine pathway (module M00346, partly present)
(1) Glycine <=> L-Serine. 5,10-Methylenetetrahydrofolate + Glycine + H2O <=> Tetrahydrofolate + L-Serine (R00945, EC 2.1.2.1). Catalysed by glycine hydroxymethyltransferase: NFI80_18475.
(2) L-Serine <=> Hydroxypyruvate. Reaction R00588. No gene is listed for this step.
(3) Hydroxypyruvate <=> D-Glycerate. D-Glycerate + NAD+ <=> Hydroxypyruvate + NADH + H+ (R01388, EC 1.1.1.29). Catalysed by glycerate dehydrogenase: NFI80_15960.
(4) D-Glycerate <=> 2-Phospho-D-glycerate. D-Glycerate + ATP <=> 2-Phospho-D-glycerate + ADP (R08572, EC 2.7.1.165). Catalysed by glycerate 2-kinase: NFI80_12115.
(5) 2-Phospho-D-glycerate <=> Phosphoenolpyruvate. 2-Phospho-D-glycerate <=> Phosphoenolpyruvate + H2O (R00658, EC 4.2.1.11). Catalysed by enolase 1/2/3: eno (NFI80_15285).
(6) Phosphoenolpyruvate <=> Oxaloacetate. Reaction R00345 (NFI80_17845), as in step 1 of module M00168.
(7) Oxaloacetate <=> (S)-Malate. Reaction R00342 (mdh), as in step 2 of module M00168.
(8) (S)-Malate <=> L-Malyl-CoA. Reaction R01256. No gene is listed for this step.
(9) L-Malyl-CoA <=> Glyoxylate. Reaction R00473. No gene is listed for this step.
(10) Glyoxylate <=> Glycine. Reaction R00588. No gene is listed for this step.

Methylcitrate cycle (module M00982, partly present)
(1) Oxaloacetate + Propanoyl-CoA <=> 2-Methylcitrate. Reaction R00931. No gene is listed for this step.
(2) 2-Methylcitrate <=> 2-Methyl-trans-aconitate. Reaction R11263. No gene is listed for this step.
(3) 2-Methyl-trans-aconitate <=> (Z)-But-2-ene-1,2,3-tricarboxylate. Reaction R11264. No gene is listed for this step.
(4) (Z)-But-2-ene-1,2,3-tricarboxylate <=> (2S,3R)-3-Hydroxybutane-1,2,3-tricarboxylate. (2S,3R)-3-Hydroxybutane-1,2,3-tricarboxylate <=> (Z)-But-2-ene-1,2,3-tricarboxylate + H2O (R04425, EC 4.2.1.99). Catalysed by aconitate hydratase 2 / 2-methylisocitrate dehydratase: NFI80_04875; aconitate hydratase A / 2-methylisocitrate dehydratase: NFI80_04880.
(5) (2S,3R)-3-Hydroxybutane-1,2,3-tricarboxylate <=> Succinate. Reaction R00409. No gene is listed for this step.
(6) Succinate <=> Fumarate. Reaction R02164 (NFI80_17655, NFI80_17650, NFI80_17660), as in step 6 of module M00173.
(7) Fumarate <=> (S)-Malate. Reaction R01082 (fumC), as in step 5 of module M00173.
(8) (S)-Malate <=> Oxaloacetate. Reaction R00342 (mdh), as in step 2 of module M00168. Alternatively: (S)-Malate + Quinone <=> Oxaloacetate + Hydroquinone (R00361, EC 1.1.5.4). Catalysed by malate dehydrogenase (quinone): NFI80_14495.

Assimilatory sulfate reduction, sulfate => H2S (module M00176, partly present)
(1) Sulfate <=> Adenylyl sulfate. ATP + Sulfate <=> Diphosphate + Adenylyl sulfate (R00529, EC 2.7.7.4). Catalysed by sulfate adenylyltransferase subunit 1: NFI80_24380; sulfate adenylyltransferase subunit 2: cysD (NFI80_24385).
(2) Adenylyl sulfate <=> 3'-Phosphoadenylyl sulfate. Reaction R00509. No gene is listed for this step.
(3) 3'-Phosphoadenylyl sulfate <=> Sulfite. Thioredoxin + 3'-Phosphoadenylyl sulfate <=> Thioredoxin disulfide + Sulfite + Adenosine 3',5'-bisphosphate (R02021, EC 1.8.4.8). Catalysed by phosphoadenosine phosphosulfate reductase: NFI80_24390.
(4) Sulfite <=> Hydrogen sulfide. Hydrogen sulfide + 3 NADP+ + 3 H2O <=> Sulfite + 3 NADPH + 3 H+ (R00858, EC 1.8.1.2). Catalysed by sulfite reductase (NADPH) flavoprotein alpha-component: NFI80_11260. Alternatively: Hydrogen sulfide + 6 Oxidized ferredoxin + 3 H2O <=> Sulfite + 6 Reduced ferredoxin + 6 H+ (R00859, EC 1.8.7.1). Catalysed by sulfite reductase (ferredoxin): NFI80_24375.

Coenzyme M biosynthesis (module M00358, partly present)
(1) Phosphoenolpyruvate <=> (2R)-O-Phospho-3-sulfolactate. (2R)-O-Phospho-3-sulfolactate <=> Sulfite + Phosphoenolpyruvate (R07476, EC 4.4.1.19). Catalysed by phosphosulfolactate synthase: NFI80_14930.
(2) (2R)-O-Phospho-3-sulfolactate <=> (2R)-3-Sulfolactate. (2R)-O-Phospho-3-sulfolactate + H2O <=> (2R)-3-Sulfolactate + Orthophosphate (R05789, EC 3.1.3.71). Catalysed by 2-phosphosulfolactate phosphatase: NFI80_14445.
(3) (2R)-3-Sulfolactate <=> 3-Sulfopyruvate. (2R)-3-Sulfolactate + NAD+ <=> 3-Sulfopyruvate + NADH + H+ (R07136, EC 1.1.1.37). Catalysed by malate dehydrogenase: mdh.
(4) 3-Sulfopyruvate <=> Sulfoacetaldehyde. Reaction R05774. No gene is listed for this step.
(5) Sulfoacetaldehyde <=> Coenzyme M. Reaction R09153. No gene is listed for this step.

Assimilatory nitrate reduction, nitrate => ammonia (module M00531, partly present)
(1) Nitrate <=> Nitrite. Nitrite + H2O + 2 Oxidized ferredoxin <=> Nitrate + 2 Reduced ferredoxin (R00791, EC 1.7.7.2). Catalysed by ferredoxin-nitrate reductase: NFI80_04550.
(2) Nitrite <=> Ammonia. Ammonia + 3 NAD+ + 2 H2O <=> Nitrite + 3 NADH + 3 H+ (R00787, EC 1.7.1.15). Catalysed by nitrite reductase (NADH) large subunit: nirB (NFI80_04570); nitrite reductase (NADH) small subunit: nirD (NFI80_04575).

Further reactions
* Acetyl-CoA <=> Malonyl-CoA. ATP + Acetyl-CoA + HCO3- <=> ADP + Orthophosphate + Malonyl-CoA (R00742, EC 6.4.1.2). Catalysed by acetyl-CoA carboxylase, biotin carboxylase subunit: accC (NFI80_16725); acetyl-CoA carboxylase carboxyl transferase subunit alpha: NFI80_10885; acetyl-CoA carboxylase carboxyl transferase subunit beta: accD (NFI80_19895); acetyl-CoA carboxylase biotin carboxyl carrier protein: accB (NFI80_16720).
* Propanoyl-CoA <=> (S)-Methylmalonyl-CoA. ATP + Propanoyl-CoA + HCO3- <=> ADP + Orthophosphate + (S)-Methylmalonyl-CoA (R01859, EC 6.4.1.3). Catalysed by propionyl-CoA carboxylase beta subunit: NFI80_22605.
* (S)-Methylmalonyl-CoA <=> (R)-Methylmalonyl-CoA. (R)-Methylmalonyl-CoA <=> (S)-Methylmalonyl-CoA (R02765, EC 5.1.99.1). Catalysed by methylmalonyl-CoA/ethylmalonyl-CoA epimerase: mce (NFI80_21480).
* (R)-Methylmalonyl-CoA <=> Succinyl-CoA (R00833, EC 5.4.99.2). Catalysed by methylmalonyl-CoA mutase: scpA (NFI80_25130).
* (S)-3-Hydroxybutanoyl-CoA <=> Acetoacetyl-CoA. (S)-3-Hydroxybutanoyl-CoA + NAD+ <=> Acetoacetyl-CoA + NADH + H+ (R01975, EC 1.1.1.35). Catalysed by 3-hydroxyacyl-CoA dehydrogenase: NFI80_19300.
* Acetoacetyl-CoA <=> Acetyl-CoA. 2 Acetyl-CoA <=> CoA + Acetoacetyl-CoA (R00238, EC 2.3.1.16, 2.3.1.9). Catalysed by acetyl-CoA C-acetyltransferase: NFI80_03265; acetyl-CoA acyltransferase: NFI80_19415.
* (2S)-Ethylmalonyl-CoA <=> (2R)-Ethylmalonyl-CoA (R09979, EC 5.1.99.1). Catalysed by methylmalonyl-CoA/ethylmalonyl-CoA epimerase: mce.
* Oxaloacetate + Acetyl-CoA <=> Citrate. Citrate + CoA <=> Acetyl-CoA + H2O + Oxaloacetate (R00351, EC 2.3.3.1). Catalysed by citrate synthase: NFI80_05825.
* Isocitrate <=> Oxalosuccinate. Isocitrate + NADP+ <=> Oxalosuccinate + NADPH + H+ (R01899, EC 1.1.1.42). Catalysed by isocitrate dehydrogenase: NFI80_18870.
* Oxalosuccinate <=> 2-Oxoglutarate. Oxalosuccinate <=> 2-Oxoglutarate + CO2 (R00268, EC 1.1.1.42). Catalysed by isocitrate dehydrogenase: NFI80_18870.
* 2-Oxoglutarate <=> L-Glutamate. L-Glutamate + NADP+ + H2O <=> 2-Oxoglutarate + Ammonia + NADPH + H+ (R00248, EC 1.4.1.13, 1.4.1.3, 1.4.1.4). Catalysed by glutamate dehydrogenase (NAD(P)+): NFI80_20505; glutamate dehydrogenase (NADP+): gdhA (NFI80_07925); glutamate synthase (NADPH) large chain: gltB (NFI80_02590); glutamate synthase (NADPH) small chain: NFI80_02585.
* (S)-2-Hydroxyglutarate <=> 2-Oxoglutarate. (S)-2-Hydroxyglutarate + Quinone <=> 2-Oxoglutarate + Hydroquinone (R12217, EC 1.1.5.13). Catalysed by (S)-2-hydroxyglutarate dehydrogenase: lhgO (NFI80_19525).
* Glutaryl-CoA <=> Crotonoyl-CoA. Glutaryl-CoA + Electron-transferring flavoprotein <=> Crotonoyl-CoA + Reduced electron-transferring flavoprotein + CO2 (R02488, EC 1.3.8.6). Catalysed by glutaryl-CoA dehydrogenase: NFI80_10680, NFI80_24275.
* L-2-Aminoadipate 6-semialdehyde <=> L-2-Aminoadipate (R13037). Catalysed by L-aminoadipate-semialdehyde dehydrogenase: NFI80_12095.
* Phenylacetic acid <=> Phenylacetyl-CoA. ATP + Phenylacetic acid + CoA <=> AMP + Diphosphate + Phenylacetyl-CoA (R02539, EC 6.2.1.30). Catalysed by phenylacetate-CoA ligase: NFI80_25065.
* Phenylacetyl-CoA <=> 2-(1,2-Epoxy-1,2-dihydrophenyl)acetyl-CoA. Phenylacetyl-CoA + Oxygen + NADPH + H+ <=> 2-(1,2-Epoxy-1,2-dihydrophenyl)acetyl-CoA + H2O + NADP+ (R09838, EC 1.14.13.149). Catalysed by ring-1,2-phenylacetyl-CoA epoxidase subunit PaaE: NFI80_18895.
* 2-(1,2-Epoxy-1,2-dihydrophenyl)acetyl-CoA <=> 2-Oxepin-2(3H)-ylideneacetyl-CoA (R09837, EC 5.3.3.18). Catalysed by 2-(1,2-epoxy-1,2-dihydrophenyl)acetyl-CoA isomerase: NFI80_16185.
* 3-Oxo-5,6-dehydrosuberyl-CoA <=> 5-Carboxy-2-pentenoyl-CoA. 3-Oxo-5,6-dehydrosuberyl-CoA + CoA <=> 5-Carboxy-2-pentenoyl-CoA + Acetyl-CoA (R09839, EC 2.3.1.223). Catalysed by 2-(1,2-epoxy-1,2-dihydrophenyl)acetyl-CoA isomerase: NFI80_16185.
* (3S)-3-Hydroxyadipyl-CoA <=> 3-Oxoadipyl-CoA. (3S)-3-Hydroxyadipyl-CoA + NAD+ <=> 3-Oxoadipyl-CoA + NADH + H+ (R06941, EC 1.1.1.157). Catalysed by 3-hydroxybutyryl-CoA dehydrogenase: NFI80_10820.
* 3-Oxoadipyl-CoA <=> Succinyl-CoA. Succinyl-CoA + Acetyl-CoA <=> CoA + 3-Oxoadipyl-CoA (R00829, EC 2.3.1.16). Catalysed by acetyl-CoA acyltransferase: NFI80_19415.
* Coenzyme M 7-mercaptoheptanoylthreonine-phosphate heterodisulfide <=> Coenzyme B + Coenzyme M. Coenzyme M 7-mercaptoheptanoylthreonine-phosphate heterodisulfide + Dihydromethanophenazine <=> Coenzyme B + Coenzyme M + Methanophenazine (R04540, EC 1.8.98.1). Catalysed by heterodisulfide reductase subunit D: NFI80_17455.
* Acetate <=> Acetyl-CoA. ATP + Acetate + CoA <=> AMP + Diphosphate + Acetyl-CoA (R00235, EC 6.2.1.1). Catalysed by acetyl-CoA synthetase: acs (NFI80_12290).
* 10-Formyltetrahydrofolate <=> 5,10-Methenyltetrahydrofolate. 5,10-Methenyltetrahydrofolate + H2O <=> 10-Formyltetrahydrofolate + H+ (R01655, EC 3.5.4.9). Catalysed by methylenetetrahydrofolate dehydrogenase (NADP+) / methenyltetrahydrofolate cyclohydrolase: NFI80_04860.
* 5,10-Methenyltetrahydrofolate <=> 5,10-Methylenetetrahydrofolate. 5,10-Methylenetetrahydrofolate + NADP+ <=> 5,10-Methenyltetrahydrofolate + NADPH (R01220, EC 1.5.1.5). Catalysed by methylenetetrahydrofolate dehydrogenase (NADP+) / methenyltetrahydrofolate cyclohydrolase: NFI80_04860.
* Nicotinate <=> 6-Hydroxynicotinate. Nicotinate + H2O + 2 Ferricytochrome <=> 6-Hydroxynicotinate + 2 Ferrocytochrome + 2 H+ (R09473, EC 1.17.2.1). Catalysed by nicotinate dehydrogenase subunit A: NFI80_20885; nicotinate dehydrogenase subunit B: NFI80_20890.
* D-Galactonate <=> 2-Dehydro-3-deoxy-D-galactonate. D-Galactonate <=> 2-Dehydro-3-deoxy-D-galactonate + H2O (R03033, EC 4.2.1.6). Catalysed by galactonate dehydratase: NFI80_00695, dgoD (NFI80_07525).
* L-Aspartate <=> 4-Phospho-L-aspartate. ATP + L-Aspartate <=> ADP + 4-Phospho-L-aspartate (R00480, EC 2.7.2.4). Catalysed by aspartate kinase: NFI80_18460; bifunctional aspartokinase / homoserine dehydrogenase 1: thrA (NFI80_21730).
* 4-Phospho-L-aspartate <=> L-Aspartate 4-semialdehyde. L-Aspartate 4-semialdehyde + Orthophosphate + NADP+ <=> 4-Phospho-L-aspartate + NADPH + H+ (R02291, EC 1.2.1.11). Catalysed by aspartate-semialdehyde dehydrogenase: NFI80_18860.
* L-Xylulose 5-phosphate <=> L-Ribulose 5-phosphate. L-Ribulose 5-phosphate <=> L-Xylulose 5-phosphate (R03244, EC 5.1.3.22). Catalysed by L-ribulose-5-phosphate 3-epimerase: NFI80_23090.
* L-Ribulose 5-phosphate <=> D-Xylulose 5-phosphate (R05850, EC 5.1.3.4). Catalysed by L-ribulose-5-phosphate 4-epimerase: NFI80_03410.
* 3-Oxopropanoate <=> Acetyl-CoA. 3-Oxopropanoate + CoA + NAD+ <=> Acetyl-CoA + CO2 + NADH + H+ (R00705, EC 1.2.1.18, 1.2.1.27). Catalysed by malonate-semialdehyde dehydrogenase (acetylating) / methylmalonate-semialdehyde dehydrogenase: NFI80_10615.
* 3-Oxopropanoate <=> Acetyl-CoA. 3-Oxopropanoate + CoA + NADP+ <=> Acetyl-CoA + CO2 + NADPH + H+ (R00706, EC 1.2.1.18). Catalysed by malonate-semialdehyde dehydrogenase (acetylating) / methylmalonate-semialdehyde dehydrogenase: NFI80_10615.
* D-Fructose 6-phosphate <=> D-Fructose 1,6-bisphosphate. ATP + D-Fructose 6-phosphate <=> ADP + D-Fructose 1,6-bisphosphate (R00756, EC 2.7.1.11). Catalysed by 6-phosphofructokinase 1: pfkA (NFI80_21900); 6-phosphofructokinase 2: NFI80_14335.
* (S)-Malate <=> Pyruvate + CO2. (S)-Malate + NADP+ <=> Pyruvate + CO2 + NADPH + H+ (R00216, EC 1.1.1.40). Catalysed by malate dehydrogenase (oxaloacetate-decarboxylating)(NADP+): NFI80_09970.
* Thiosulfate <=> Sulfate. Thiosulfate + 5 H2O + 8 Ferricytochrome c <=> 2 Sulfate + 8 Ferrocytochrome c + 10 H+ (R10151). Catalysed by sulfane dehydrogenase subunit SoxC: soxC (NFI80_07950); S-disulfanyl-L-cysteine oxidoreductase SoxD: NFI80_07955.
